Methane metabolism in Enterococcus gallinarum
Subsystem of 1353.8 (emmamglass/PATHGENN), a genome-scale metabolic model of Enterococcus gallinarum. It holds 9 reactions and 14 genes.
The model file names no subsystems; reactions are grouped by the subsystem or pathway that their identifiers have in BiGG, VMH, KEGG or MetaCyc, so a group may be only a fragment of its pathway.
Identifiers like ega:AL523_16790 are KEGG genes, often of other species, which seem to stand in for this genome's matching genes.

1. RXN-2962, EC 1.-.-.-, 1.1.1.284
   S-(Hydroxymethyl)glutathione + NAD <=> S-Formylglutathione + NADH + H+  (cytosol)
   Genes: ega:AL523_16790

2. S-FORMYLGLUTATHIONE-HYDROLASE-RXN, EC 3.1.2.12
   H2O + S-Formylglutathione <=> GSH + Formate + H+  (cytosol)
   Genes: nfv:FAH67_03335

3. rxn07849, EC 1.2.99.5
   Formylmethanofuran + H2O <=> Methanofuran + Formate  (cytosol)
   Genes: dth:DICTH_1969

4. Fructose-Bisphosphate Aldolase, Putative, EC 4.1.2.13
   Glycerone-phosphate + Glyceraldehyde3-phosphate <=> D-fructose-1,6-bisphosphate  (cytosol)
   Genes: ega:AL523_04540 or ega:AL523_16930 or ega:AL523_09195 or ega:AL523_02785 or ega:AL523_04535 or ecas:ECBG_02576

5. Phosphofructokinase, EC 2.7.1.11
   ATP + D-fructose-6-phosphate <=> ADP + H+ + D-fructose-1,6-bisphosphate  (cytosol)
   Genes: ega:AL523_09915

6. Fructose-1,6-Bisphosphatase, Putative / D-Fructose-1,6-Bisphosphate 1-Phosphohydrolase, Putative / Fbpase, Putative, EC 3.1.3.11
   H2O + D-fructose-1,6-bisphosphate <=> Phosphate + D-fructose-6-phosphate  (cytosol)
   Genes: ega:AL523_05505

7. D-Arabino-Hex-3-Ulose-6-Phosphate Isomerase, EC 5.3.1.27
   D-arabino-6-Phospho-hex-3-ulose <=> D-fructose-6-phosphate  (cytosol)
   Genes: mzi:HWN40_00620

8. (2S)-Lactyl-2-Diphospho-5'-Guanosine:7,8-Didemethyl-8-Hydroxy-5-Deazariboflavin Lactylphosphotransferase, EC 2.7.8.28
   7,8-didemethyl-8-hydroxy-5-deazariboflavin + lactyl-(2)-diphospho-(5')-guanosine => 10-[(2S,3S,4R)-5-{[(1S)-1-carboxylatoethyl phosphonato]oxy}-2,3,4-trihydroxypentyl]-8-hydroxy- 2,4-dioxo-2H,3H,4H,10H-pyrimido[4,5-b]quinolin-3-ide + H+ + GMP  (cytosol)
   Genes: mmad:MMJJ_06330

9. 5,10-methylenetetrahydromethanopterin:glycine hydroxymethyltransferase, EC 2.1.2.-, 2.1.2.1
   H4MPT + L-Serine <=> 5,10-Methylenetetrahydromethanopterin + H2O + Glycine  (cytosol)
   Genes: ega:AL523_02815

Genes: ega:AL523_16790, ega:AL523_04540, ega:AL523_16930, ega:AL523_09195, ega:AL523_02785, ega:AL523_04535, ecas:ECBG_02576, mzi:HWN40_00620, nfv:FAH67_03335, ega:AL523_09915, mmad:MMJJ_06330, ega:AL523_05505, ega:AL523_02815, dth:DICTH_1969